One subsystem of BF (cumbof/muODE), a genome-scale metabolic model of an organism or community that the file does not name: 5 reactions and 1 gene.

1. GTP 7,8-8,9-dihydrolase, EC 3.5.4.16
   H2O + GTP → 2 H+ + Formate + 7,8-Dihydroneopterin 3'-triphosphate  (cytosol)
   Genes: CR626927_1_3664

2. formamidopyrimidine nucleoside triphosphate amidohydrolase, EC 3.5.4.16
   H2O + Formamidopyrimidine nucleoside triphosphate ⇌ H+ + Formate + 2,5-Diaminopyrimidine nucleoside triphosphate  (cytosol)
   Genes: CR626927_1_3664

3. 2,5-Diaminopyrimidine nucleoside triphosphate mutase, EC 3.5.4.16
   2,5-Diaminopyrimidine nucleoside triphosphate ⇌ 2,5-Diamino-6-(5'-triphosphoryl-3',4'-trihydroxy-2'-oxopentyl)- amino-4-oxopyrimidine  (cytosol)
   Genes: CR626927_1_3664

4. 2-Amino-4-hydroxy-6-(erythro-1,2,3-trihydroxypropyl) dihydropteridine triphosphate hydrolase, EC 3.5.4.16
   2,5-Diamino-6-(5'-triphosphoryl-3',4'-trihydroxy-2'-oxopentyl)- amino-4-oxopyrimidine → H2O + 7,8-Dihydroneopterin 3'-triphosphate  (cytosol)
   Genes: CR626927_1_3664

5. GTP 8,9-hydrolase, EC 3.5.4.16
   H2O + GTP → H+ + Formamidopyrimidine nucleoside triphosphate  (cytosol)
   Genes: CR626927_1_3664

Subsystem: threo-tetrahydrobiopterin biosynthesis